# Metabolic pathways - Amphimedon queenslandica (sponge) (part 2 of 8)
KEGG pathway aqu01100
Organism: Amphimedon queenslandica (sponge) (Eukaryotes > Animals > other Metazoa > Poriferans)
Projected from a reference pathway through KEGG orthologs, so not all of it need apply to this organism.

## Heme biosynthesis, animals and fungi, glycine => heme (module M00868, complete in this genome)
2) 5-Aminolevulinate <=> Porphobilinogen. 2 5-Aminolevulinate <=> Porphobilinogen + 2 H2O (R00036, EC 4.2.1.24). Catalysed by porphobilinogen synthase: 100636371.
3) Porphobilinogen <=> Hydroxymethylbilane. 4 Porphobilinogen + H2O <=> Hydroxymethylbilane + 4 Ammonia (R00084, EC 2.5.1.61). Catalysed by hydroxymethylbilane synthase: 100632190.
4) Hydroxymethylbilane <=> Uroporphyrinogen III. Hydroxymethylbilane <=> Uroporphyrinogen III + H2O (R03165, EC 4.2.1.75). Catalysed by uroporphyrinogen-III synthase: 100634566, 105316007.
5) Uroporphyrinogen III <=> Coproporphyrinogen III. Uroporphyrinogen III <=> Coproporphyrinogen III + 4 CO2 (R03197, EC 4.1.1.37). Catalysed by uroporphyrinogen decarboxylase: 100641727.
6) Coproporphyrinogen III <=> Protoporphyrinogen IX. Coproporphyrinogen III + Oxygen <=> Protoporphyrinogen IX + 2 CO2 + 2 H2O (R03220, EC 1.3.3.3). Catalysed by coproporphyrinogen III oxidase: 100634446, 100635286.
7) Protoporphyrinogen IX <=> Protoporphyrin. Protoporphyrinogen IX + 3 Oxygen <=> Protoporphyrin + 3 Hydrogen peroxide (R03222, EC 1.3.3.4). Catalysed by protoporphyrinogen/coproporphyrinogen III oxidase: 100635575.
8) Protoporphyrin <=> Heme. Protoporphyrin + Fe2+ <=> Heme + 2 H+ (R00310, EC 4.98.1.1). Catalysed by protoporphyrin/coproporphyrin ferrochelatase: 100636868.

## NAD biosynthesis, tryptophan => quinolinate => NAD (module M00912, complete in this genome)
1) L-Tryptophan <=> L-Formylkynurenine. L-Tryptophan + Oxygen <=> L-Formylkynurenine (R00678, EC 1.13.11.52). Catalysed by indoleamine 2,3-dioxygenase: 105312930, 105315377, 105315605.
2) L-Formylkynurenine <=> L-Kynurenine. L-Formylkynurenine + H2O <=> Formate + L-Kynurenine (R01959, EC 3.5.1.9). Catalysed by arylformamidase: 105312956.
3) L-Kynurenine <=> 3-Hydroxy-L-kynurenine. L-Kynurenine + Oxygen + NADPH + H+ <=> 3-Hydroxy-L-kynurenine + NADP+ + H2O (R01960, EC 1.14.13.9). Catalysed by kynurenine 3-monooxygenase: 100633691, 100635488, 100635740, 100642063.
4) 3-Hydroxy-L-kynurenine <=> 3-Hydroxyanthranilate. 3-Hydroxy-L-kynurenine + H2O <=> 3-Hydroxyanthranilate + L-Alanine (R02668, EC 3.7.1.3). Catalysed by kynureninase: 100642011.
5) 3-Hydroxyanthranilate <=> 2-Amino-3-carboxymuconate semialdehyde. 3-Hydroxyanthranilate + Oxygen <=> 2-Amino-3-carboxymuconate semialdehyde (R02665, EC 1.13.11.6). Catalysed by 3-hydroxyanthranilate 3,4-dioxygenase: 100636304, 100638104.
6) 2-Amino-3-carboxymuconate semialdehyde <=> Quinolinate. Quinolinate + H2O <=> 2-Amino-3-carboxymuconate semialdehyde (R04293). Non-enzymatic.
7) Quinolinate <=> Nicotinate D-ribonucleotide. Nicotinate D-ribonucleotide + Diphosphate + CO2 <=> Quinolinate + 5-Phospho-alpha-D-ribose 1-diphosphate (R03348, EC 2.4.2.19). Catalysed by nicotinate-nucleotide pyrophosphorylase (carboxylating): 100633013.
8) Nicotinate D-ribonucleotide <=> Deamino-NAD+. ATP + Nicotinate D-ribonucleotide <=> Diphosphate + Deamino-NAD+ (R03005, EC 2.7.7.1, 2.7.7.18). Catalysed by nicotinamide mononucleotide adenylyltransferase: 100641117.
9) Deamino-NAD+ <=> NAD+. ATP + Deamino-NAD+ + L-Glutamine + H2O <=> AMP + Diphosphate + NAD+ + L-Glutamate (R00257, EC 6.3.5.1). Catalysed by NAD+ synthase (glutamine-hydrolysing): 100638335.

## Ascorbate biosynthesis, animals, glucose-1P => ascorbate (module M00129, complete in this genome)
1) D-Glucose 1-phosphate <=> UDP-glucose. UTP + D-Glucose 1-phosphate <=> Diphosphate + UDP-glucose (R00289, EC 2.7.7.9). Catalysed by UTP--glucose-1-phosphate uridylyltransferase: 109582646.
2) UDP-glucose <=> UDP-glucuronate. Reaction R00286 (100635724), as in step 1 of module M00014.
3) UDP-glucuronate <=> beta-D-Glucuronoside. Reaction R01383 (105312289, 105314183, 105314184, 105316309, 105316448, 105316449, 105316922), as in step 2 of module M00014.
4) beta-D-Glucuronoside <=> D-Glucuronate. Reaction R01478 (100635525, 100635650), as in step 3 of module M00014.
5) D-Glucuronate <=> L-Gulonate. Reaction R01481 (100632875, 100640350), as in step 4 of module M00014.
6) L-Gulonate <=> L-Gulono-1,4-lactone. L-Gulono-1,4-lactone + H2O <=> L-Gulonate (R02933, EC 3.1.1.17). Catalysed by gluconolactonase: 100631921, 109580772.
7) L-Gulono-1,4-lactone => Ascorbate. L-Gulono-1,4-lactone + Oxygen <=> L-xylo-Hexulonolactone + Hydrogen peroxide (R03184, EC 1.1.3.8). Catalysed by L-gulonolactone oxidase: 100633693. Then: Ascorbate <=> L-xylo-Hexulonolactone (R00647). Non-enzymatic. Alternatively: L-Gulono-1,4-lactone + Oxygen <=> Ascorbate + Hydrogen peroxide (R10053, EC 1.1.3.8). Catalysed by L-gulonolactone oxidase: 100633693.

## Tryptophan metabolism, tryptophan => kynurenine => 2-aminomuconate (module M00038, complete in this genome)
1) L-Tryptophan <=> L-Formylkynurenine. Reaction R00678 (105312930, 105315377, 105315605), as in step 1 of module M00912.
2) L-Formylkynurenine <=> L-Kynurenine. Reaction R01959 (105312956), as in step 2 of module M00912.
3) L-Kynurenine <=> 3-Hydroxy-L-kynurenine. Reaction R01960 (100633691, 100635488, 100635740, 100642063), as in step 3 of module M00912.
4) 3-Hydroxy-L-kynurenine <=> 3-Hydroxyanthranilate. Reaction R02668 (100642011), as in step 4 of module M00912.
5) 3-Hydroxyanthranilate <=> 2-Amino-3-carboxymuconate semialdehyde. Reaction R02665 (100636304, 100638104), as in step 5 of module M00912.
6) 2-Amino-3-carboxymuconate semialdehyde <=> 2-Aminomuconate semialdehyde. 2-Amino-3-carboxymuconate semialdehyde <=> 2-Aminomuconate semialdehyde + CO2 (R04323, EC 4.1.1.45). Catalysed by aminocarboxymuconate-semialdehyde decarboxylase: 100636154.
7) 2-Aminomuconate semialdehyde <=> 2-Aminomuconate. 2-Aminomuconate semialdehyde + NAD+ + H2O <=> 2-Aminomuconate + H+ + NADH (R03889, EC 1.2.1.32). Catalysed by aminomuconate-semialdehyde dehydrogenase: 100631913.

## C5 isoprenoid biosynthesis, mevalonate pathway (module M00095, complete in this genome)
1) Acetyl-CoA <=> Acetoacetyl-CoA. Reaction R00238 (100637195, 100640482, 100636926), as in step 28 of module M00087.
2) Acetoacetyl-CoA + Acetyl-CoA <=> (S)-3-Hydroxy-3-methylglutaryl-CoA. (S)-3-Hydroxy-3-methylglutaryl-CoA + CoA <=> Acetyl-CoA + H2O + Acetoacetyl-CoA (R01978, EC 2.3.3.10). Catalysed by hydroxymethylglutaryl-CoA synthase: 100636311.
3) (S)-3-Hydroxy-3-methylglutaryl-CoA <=> (R)-Mevalonate. (R)-Mevalonate + CoA + 2 NADP+ <=> (S)-3-Hydroxy-3-methylglutaryl-CoA + 2 NADPH + 2 H+ (R02082, EC 1.1.1.34). Catalysed by hydroxymethylglutaryl-CoA reductase (NADPH): 100635846.
4) (R)-Mevalonate <=> (R)-5-Phosphomevalonate. ATP + (R)-Mevalonate <=> ADP + (R)-5-Phosphomevalonate (R02245, EC 2.7.1.36). Catalysed by mevalonate kinase: 100634536.
5) (R)-5-Phosphomevalonate <=> (R)-5-Diphosphomevalonate. ATP + (R)-5-Phosphomevalonate <=> ADP + (R)-5-Diphosphomevalonate (R03245, EC 2.7.4.2). Catalysed by phosphomevalonate kinase: 100636728, 109580134.
6) (R)-5-Diphosphomevalonate <=> Isopentenyl diphosphate. ATP + (R)-5-Diphosphomevalonate <=> ADP + Orthophosphate + Isopentenyl diphosphate + CO2 (R01121, EC 4.1.1.33). Catalysed by diphosphomevalonate decarboxylase: 100639218.
7) Isopentenyl diphosphate <=> Dimethylallyl diphosphate (R01123, EC 5.3.3.2). Catalysed by isopentenyl-diphosphate Delta-isomerase: 100634933.

## Pyrimidine degradation, uracil => beta-alanine, thymine => 3-aminoisobutanoate (module M00046, complete in this genome)
1) Uracil <=> 5,6-Dihydrouracil. 5,6-Dihydrouracil + NADP+ <=> Uracil + NADPH + H+ (R00978, EC 1.3.1.2). Catalysed by dihydropyrimidine dehydrogenase (NADP+): 100641502.
2) 5,6-Dihydrouracil <=> 3-Ureidopropionate. 5,6-Dihydrouracil + H2O <=> 3-Ureidopropionate (R02269, EC 3.5.2.2). Catalysed by dihydropyrimidinase: 100640508.
3) 3-Ureidopropionate <=> beta-Alanine. 3-Ureidopropionate + H2O <=> beta-Alanine + CO2 + Ammonia (R00905, EC 3.5.1.6). Catalysed by beta-ureidopropionase: 100636812, 100640632, 100641230.
4) New starting compound: Thymine <=> (R)-5,6-Dihydrothymine. (R)-5,6-Dihydrothymine + NADP+ <=> Thymine + NADPH + H+ (R01415, EC 1.3.1.2). Catalysed by dihydropyrimidine dehydrogenase (NADP+): 100641502.
5) (R)-5,6-Dihydrothymine <=> (R)-3-Ureidoisobutyrate. (R)-5,6-Dihydrothymine + H2O <=> (R)-3-Ureidoisobutyrate (R03055, EC 3.5.2.2). Catalysed by dihydropyrimidinase: 100640508.
6) (R)-3-Ureidoisobutyrate <=> (R)-3-Amino-2-methylpropanoate. (R)-3-Ureidoisobutyrate + H2O <=> (R)-3-Amino-2-methylpropanoate + CO2 + Ammonia (R04666, EC 3.5.1.6). Catalysed by beta-ureidopropionase: 100636812, 100640632, 100641230.

## Tetrahydrobiopterin biosynthesis, GTP => BH4 (module M00842, complete in this genome)
1) GTP <=> Formamidopyrimidine nucleoside triphosphate. GTP + H2O <=> Formamidopyrimidine nucleoside triphosphate (R00428, EC 3.5.4.16). Catalysed by GTP cyclohydrolase IA: 100631524.
2) Formamidopyrimidine nucleoside triphosphate <=> 2,5-Diaminopyrimidine nucleoside triphosphate. Formamidopyrimidine nucleoside triphosphate + H2O <=> 2,5-Diaminopyrimidine nucleoside triphosphate + Formate (R05046, EC 3.5.4.16). Catalysed by GTP cyclohydrolase IA: 100631524.
3) 2,5-Diaminopyrimidine nucleoside triphosphate <=> 2,5-Diamino-6-(5'-triphosphoryl-3',4'-trihydroxy-2'-oxopentyl)-amino-4-oxopyrimidine (R05048, EC 3.5.4.16). Catalysed by GTP cyclohydrolase IA: 100631524.
4) 2,5-Diamino-6-(5'-triphosphoryl-3',4'-trihydroxy-2'-oxopentyl)-amino-4-oxopyrimidine <=> 7,8-Dihydroneopterin 3'-triphosphate. 7,8-Dihydroneopterin 3'-triphosphate + H2O <=> 2,5-Diamino-6-(5'-triphosphoryl-3',4'-trihydroxy-2'-oxopentyl)-amino-4-oxopyrimidine (R04639, EC 3.5.4.16). Catalysed by GTP cyclohydrolase IA: 100631524.
5) 7,8-Dihydroneopterin 3'-triphosphate <=> 6-Pyruvoyltetrahydropterin. 7,8-Dihydroneopterin 3'-triphosphate <=> 6-Pyruvoyltetrahydropterin + Triphosphate (R04286, EC 4.2.3.12). Catalysed by 6-pyruvoyltetrahydropterin/6-carboxytetrahydropterin synthase: 100633397, 105315318, 109582097, 109584937.
6) 6-Pyruvoyltetrahydropterin <=> Tetrahydrobiopterin. Tetrahydrobiopterin + 2 NADP+ <=> 6-Pyruvoyltetrahydropterin + 2 NADPH + 2 H+ (R08208, EC 1.1.1.153). Catalysed by sepiapterin reductase: 100633666, 100635251, 100637027, 100637154, 100639131.

## Pyrimidine deoxyribonucleotide biosynthesis, UDP => dTTP (module M00938, complete in this genome)
1) UDP <=> dUDP. Reaction R02018 (100638722, 100638359), as in step 7 of module M00053.
2) dUDP <=> dUTP. Reaction R02331 (100635383, 100637474, 100639531, 100634767), as in step 8 of module M00053.
3) dUTP <=> dUMP. dUTP + H2O <=> dUMP + Diphosphate (R02100, EC 3.6.1.23). Catalysed by dUTP diphosphatase: 100634217.
4) dUMP <=> dTMP. dUMP + 5,10-Methylenetetrahydrofolate <=> Dihydrofolate + dTMP (R02101, EC 2.1.1.45). Catalysed by thymidylate synthase: 100639818.
5) dTMP <=> dTDP. ATP + dTMP <=> ADP + dTDP (R02094, EC 2.7.4.9). Catalysed by dTMP kinase: 105314767.
6) dTDP <=> dTTP. ATP + dTDP <=> ADP + dTTP (R02093, EC 2.7.4.6). Catalysed by nucleoside-diphosphate kinase: 100635383, 100637474, 100639531; adenylate/nucleoside-diphosphate kinase: 100634767.

## Guanine ribonucleotide biosynthesis, IMP => GDP,GTP (module M00050, complete in this genome)
1) IMP <=> Xanthosine 5'-phosphate. IMP + NAD+ + H2O <=> Xanthosine 5'-phosphate + NADH + H+ (R01130, EC 1.1.1.205). Catalysed by IMP dehydrogenase: 100638050.
2) Xanthosine 5'-phosphate <=> GMP. ATP + Xanthosine 5'-phosphate + Ammonia <=> AMP + Diphosphate + GMP (R01230, EC 6.3.5.2). Catalysed by GMP synthase (glutamine-hydrolysing): 100636905. Alternatively: ATP + Xanthosine 5'-phosphate + L-Glutamine + H2O <=> AMP + Diphosphate + GMP + L-Glutamate (R01231, EC 6.3.5.2). Catalysed by GMP synthase (glutamine-hydrolysing): 100636905.
3) GMP <=> GDP. ATP + GMP <=> ADP + GDP (R00332, EC 2.7.4.8). Catalysed by guanylate kinase: 100637674.
4) GDP <=> GTP. ATP + GDP <=> ADP + GTP (R00330, EC 2.7.4.6). Catalysed by nucleoside-diphosphate kinase: 100635383, 100637474, 100639531; adenylate/nucleoside-diphosphate kinase: 100634767.

## Pyrimidine ribonucleotide biosynthesis, UMP => UDP/UTP,CDP/CTP (module M00052, complete in this genome)
1) UMP <=> UDP. ATP + UMP <=> ADP + UDP (R00158, EC 2.7.4.14). Catalysed by UMP-CMP kinase: 100640424.
2) UDP <=> UTP. ATP + UDP <=> ADP + UTP (R00156, EC 2.7.4.6). Catalysed by nucleoside-diphosphate kinase: 100635383, 100637474, 100639531; adenylate/nucleoside-diphosphate kinase: 100634767.
3) UTP <=> CTP. ATP + UTP + Ammonia <=> ADP + Orthophosphate + CTP (R00571, EC 6.3.4.2). Catalysed by CTP synthase: 100641750. Alternatively: ATP + UTP + L-Glutamine + H2O <=> ADP + Orthophosphate + CTP + L-Glutamate (R00573, EC 6.3.4.2). Catalysed by CTP synthase: 100641750.
4) CTP <=> CDP. ATP + CDP <=> ADP + CTP (R00570, EC 2.7.4.6). Catalysed by nucleoside-diphosphate kinase: 100635383, 100637474, 100639531; adenylate/nucleoside-diphosphate kinase: 100634767.

## C1-unit interconversion, eukaryotes (module M00141, complete in this genome)
1) Tetrahydrofolate <=> 5,10-Methylenetetrahydrofolate. 5,10-Methylenetetrahydrofolate + Glycine + H2O <=> Tetrahydrofolate + L-Serine (R00945, EC 2.1.2.1). Catalysed by glycine hydroxymethyltransferase: 100632545.
2) 5,10-Methylenetetrahydrofolate <=> 5,10-Methenyltetrahydrofolate. 5,10-Methylenetetrahydrofolate + NADP+ <=> 5,10-Methenyltetrahydrofolate + NADPH (R01220, EC 1.5.1.5). Catalysed by methylenetetrahydrofolate dehydrogenase (NADP+) / methenyltetrahydrofolate cyclohydrolase / formyltetrahydrofolate synthetase: 100634307. Alternatively: 5,10-Methylenetetrahydrofolate + NAD+ <=> 5,10-Methenyltetrahydrofolate + NADH (R01218, EC 1.5.1.15). Catalysed by methylenetetrahydrofolate dehydrogenase(NAD+) / 5,10-methenyltetrahydrofolate cyclohydrolase: 100640189.
3) 5,10-Methenyltetrahydrofolate <=> 10-Formyltetrahydrofolate. 5,10-Methenyltetrahydrofolate + H2O <=> 10-Formyltetrahydrofolate + H+ (R01655, EC 3.5.4.9). Catalysed by methylenetetrahydrofolate dehydrogenase (NADP+) / methenyltetrahydrofolate cyclohydrolase / formyltetrahydrofolate synthetase: 100634307; methylenetetrahydrofolate dehydrogenase(NAD+) / 5,10-methenyltetrahydrofolate cyclohydrolase: 100640189.
4) 10-Formyltetrahydrofolate <=> Tetrahydrofolate. Tetrahydrofolate + Formate + ATP <=> ADP + Orthophosphate + 10-Formyltetrahydrofolate (R00943, EC 6.3.4.3). Catalysed by methylenetetrahydrofolate dehydrogenase (NADP+) / methenyltetrahydrofolate cyclohydrolase / formyltetrahydrofolate synthetase: 100634307.

## Coenzyme A biosynthesis, pantothenate => CoA (module M00120, complete in this genome)
1) Pantothenate <=> D-4'-Phosphopantothenate. ATP + Pantothenate <=> ADP + D-4'-Phosphopantothenate (R03018, EC 2.7.1.33). Catalysed by type II pantothenate kinase: 100641329.
2) D-4'-Phosphopantothenate <=> (R)-4'-Phosphopantothenoyl-L-cysteine. ATP + D-4'-Phosphopantothenate + L-Cysteine <=> AMP + Diphosphate + (R)-4'-Phosphopantothenoyl-L-cysteine (R04230, EC 6.3.2.51). Catalysed by phosphopantothenate---cysteine ligase (ATP): 100632677.
3) (R)-4'-Phosphopantothenoyl-L-cysteine <=> Pantetheine 4'-phosphate. (R)-4'-Phosphopantothenoyl-L-cysteine <=> Pantetheine 4'-phosphate + CO2 (R03269, EC 4.1.1.36). Catalysed by phosphopantothenoylcysteine decarboxylase: 100633081.
4) Pantetheine 4'-phosphate <=> Dephospho-CoA. ATP + Pantetheine 4'-phosphate <=> Diphosphate + Dephospho-CoA (R03035, EC 2.7.7.3). Catalysed by phosphopantetheine adenylyltransferase / dephospho-CoA kinase: 105314234.
5) Dephospho-CoA <=> CoA. ATP + Dephospho-CoA <=> ADP + CoA (R00130, EC 2.7.1.24). Catalysed by dephospho-CoA kinase: 100634065; phosphopantetheine adenylyltransferase / dephospho-CoA kinase: 105314234.

## Sphingosine biosynthesis (module M00099, complete in this genome)
1) Palmitoyl-CoA <=> 3-Dehydrosphinganine. Palmitoyl-CoA + L-Serine <=> 3-Dehydrosphinganine + CoA + CO2 (R01281, EC 2.3.1.50). Catalysed by serine palmitoyltransferase: 100635296, 100637959.
2) 3-Dehydrosphinganine <=> Sphinganine. Sphinganine + NADP+ <=> 3-Dehydrosphinganine + NADPH + H+ (R02978, EC 1.1.1.102). Catalysed by 3-dehydrosphinganine reductase: 100636999.
3) Sphinganine <=> Dihydroceramide. Acyl-CoA + Sphinganine <=> CoA + Dihydroceramide (R06517, EC 2.3.1.299). Catalysed by sphingoid base N-stearoyltransferase: 100641959, 109585638.
4) Dihydroceramide <=> N-Acylsphingosine. Dihydroceramide + 2 Ferrocytochrome b5 + Oxygen + 2 H+ <=> N-Acylsphingosine + 2 Ferricytochrome b5 + 2 H2O (R06519, EC 1.14.19.17). Catalysed by sphingolipid 4-desaturase/C4-monooxygenase: 100633266, 100639553.
5) N-Acylsphingosine <=> Sphingosine. N-Acylsphingosine + H2O <=> Fatty acid + Sphingosine (R01494, EC 3.5.1.23). Catalysed by neutral ceramidase: 100635163.

## N-glycan precursor trimming (module M00073, complete in this genome)
1) (Glc)3 (GlcNAc)2 (Man)9 (Asn)1 <=> (Glc)2 (GlcNAc)2 (Man)9 (Asn)1. H2O + G00009 <=> beta-D-Glucose + G00171 (R05979, EC 3.2.1.106). Catalysed by mannosyl-oligosaccharide glucosidase: 100634542, 100637722.
2) (Glc)2 (GlcNAc)2 (Man)9 (Asn)1 <=> (Glc)1 (GlcNAc)2 (Man)9 (Asn)1. H2O + G00171 <=> D-Glucose + G00010 (R05980, EC 3.2.1.207). Catalysed by mannosyl-oligosaccharide alpha-1,3-glucosidase: 100641339.
3) (Glc)1 (GlcNAc)2 (Man)9 (Asn)1 <=> (GlcNAc)2 (Man)9 (Asn)1. H2O + G00010 <=> D-Glucose + G00011 (R05981, EC 3.2.1.207). Catalysed by mannosyl-oligosaccharide alpha-1,3-glucosidase: 100641339.
4) (GlcNAc)2 (Man)9 (Asn)1 <=> (GlcNAc)2 (Man)8 (Asn)1. H2O + G00011 <=> D-Mannose + G10694 (R06722, EC 3.2.1.209). Catalysed by endoplasmic reticulum Man9GlcNAc2 1,2-alpha-mannosidase: 100638524, 100640055.
5) (GlcNAc)2 (Man)8 (Asn)1 <=> (GlcNAc)2 (Man)5 (Asn)1. G10694 + 3 H2O <=> G00012 + 3 D-Mannose (R12479, EC 3.2.1.113). Catalysed by mannosyl-oligosaccharide alpha-1,2-mannosidase: 100631475, 100631604.

## Keratan sulfate degradation (module M00079, complete in this genome)
1) Keratan sulfate <=> (Gal)2 (GlcNAc)2 (S)3. Reaction R07805. No gene is listed for this step.
2) (Gal)2 (GlcNAc)2 (S)3 <=> (Gal)2 (GlcNAc)2 (S)2. G01945 + H2O <=> G01977 + Sulfate (R07806, EC 3.1.6.4). Catalysed by N-acetylgalactosamine-6-sulfatase: 100637906.
3) (Gal)2 (GlcNAc)2 (S)2 <=> (Gal)1 (GlcNAc)2 (S)2. G01977 + H2O <=> G13073 + D-Galactose (R07807, EC 3.2.1.23). Catalysed by beta-galactosidase: 100634556.
4) (Gal)1 (GlcNAc)2 (S)2 <=> (Gal)1 (GlcNAc)2 (S)1. G13073 + H2O <=> G13074 + Sulfate (R07808, EC 3.1.6.14). Catalysed by N-acetylglucosamine-6-sulfatase: 100637984, 100640152, 105312223.
5) (Gal)1 (GlcNAc)2 (S)1 <=> (Gal)1 (GlcNAc)1 (S)1. G13074 + H2O <=> G01391 + N-Acetyl-D-glucosamine (R07809, EC 3.2.1.52). Catalysed by hexosaminidase: 100631681, 100640844, 100641092.
  Alternative to steps 4-5: (Gal)1 (GlcNAc)2 (S)2 <=> (Gal)1 (GlcNAc)1 (S)1. G13073 + H2O <=> G01391 + N-Acetyl-D-glucosamine 6-sulfate (R07810, EC 3.2.1.52). Catalysed by hexosaminidase: 100631681, 100640844, 100641092.

## Molybdenum cofactor biosynthesis, GTP => molybdenum cofactor (module M00880, complete in this genome)
1) GTP <=> (8S)-3',8-Cyclo-7,8-dihydroguanosine 5'-triphosphate. GTP + S-Adenosyl-L-methionine + Reduced acceptor <=> (8S)-3',8-Cyclo-7,8-dihydroguanosine 5'-triphosphate + 5'-Deoxyadenosine + L-Methionine + Acceptor (R09394, EC 4.1.99.22). Catalysed by GTP 3',8-cyclase / cyclic pyranopterin monophosphate synthase: 100639021.
2) (8S)-3',8-Cyclo-7,8-dihydroguanosine 5'-triphosphate <=> Precursor Z. (8S)-3',8-Cyclo-7,8-dihydroguanosine 5'-triphosphate + H2O <=> Precursor Z + Diphosphate (R11372, EC 4.6.1.17). Catalysed by GTP 3',8-cyclase / cyclic pyranopterin monophosphate synthase: 100639021.
3) Precursor Z <=> Molybdopterin. Precursor Z + 2 Thiocarboxy-[sulfur-carrier protein] <=> Molybdopterin + 2 Sulfur-carrier protein (R09395, EC 2.8.1.12). Catalysed by molybdopterin synthase catalytic subunit: 100641425.
4) Molybdopterin <=> Adenylated molybdopterin. ATP + Molybdopterin <=> Diphosphate + Adenylated molybdopterin (R09726, EC 2.7.7.75). Catalysed by gephyrin: 100638139.
5) Adenylated molybdopterin <=> Molybdoenzyme molybdenum cofactor. Adenylated molybdopterin + Molybdate <=> Molybdoenzyme molybdenum cofactor + AMP + H2O (R09735, EC 2.10.1.1). Catalysed by gephyrin: 100638139.

## Guanine ribonucleotide degradation, GMP => Urate (module M00959, complete in this genome)
1) GMP <=> Guanosine. GMP + H2O <=> Guanosine + Orthophosphate (R01227, EC 3.1.3.5). Catalysed by 5'-nucleotidase: 100632230, 100637977, 100642075.
2) Guanosine <=> Guanine. Guanosine + Orthophosphate <=> Guanine + alpha-D-Ribose 1-phosphate (R02147, EC 2.4.2.1). Catalysed by purine-nucleoside phosphorylase: 100635928, 100636351, 100641067, 109580769.
3) Guanine <=> Xanthine. Guanine + H2O <=> Xanthine + Ammonia (R01676, EC 3.5.4.3). Catalysed by guanine deaminase: 100635628, 100640526.
4) Xanthine <=> Urate. Reaction R02103 (100631413, 100631668, 100631741, 100632280, 100636568, 100638049, 100639167, 100640399), as in step 7 of module M00958. Alternatively: Reaction R02107 (100631413, 100631668, 100631741, 100632280, 100636568, 100638049, 100639167, 100640399), as in step 7 of module M00958.

## Methionine degradation (module M00035, complete in this genome)
1) L-Methionine <=> S-Adenosyl-L-methionine. Reaction R00177 (100631946, 100632072, 100634988, 100638371), as in step 1 of module M00034.
2) S-Adenosyl-L-methionine <=> S-Adenosyl-L-homocysteine. S-Adenosyl-L-methionine + DNA cytosine <=> S-Adenosyl-L-homocysteine + 5-Methylcytosine in DNA (R04858, EC 2.1.1.37). Catalysed by DNA (cytosine-5)-methyltransferase 1: 100636382, 100636742; DNA (cytosine-5)-methyltransferase 3: 100642138.
3) S-Adenosyl-L-homocysteine <=> L-Homocysteine. S-Adenosyl-L-homocysteine + H2O <=> Adenosine + L-Homocysteine (R00192, EC 3.13.2.1). Catalysed by adenosylhomocysteinase: 100632277, 100640668.
4) L-Serine + L-Homocysteine <=> L-Cystathionine. L-Serine + L-Homocysteine <=> L-Cystathionine + H2O (R01290, EC 4.2.1.22). Catalysed by cystathionine beta-synthase: 100634898, 100635325.

## Adenine ribonucleotide biosynthesis, IMP => ADP,ATP (module M00049, complete in this genome)
1) IMP <=> N6-(1,2-Dicarboxyethyl)-AMP. GTP + IMP + L-Aspartate <=> GDP + Orthophosphate + N6-(1,2-Dicarboxyethyl)-AMP (R01135, EC 6.3.4.4). Catalysed by adenylosuccinate synthase: 100638812.
2) N6-(1,2-Dicarboxyethyl)-AMP <=> AMP. N6-(1,2-Dicarboxyethyl)-AMP <=> Fumarate + AMP (R01083, EC 4.3.2.2). Catalysed by adenylosuccinate lyase: 100641035.
3) AMP => ADP. ATP + AMP <=> 2 ADP (R00127, EC 2.7.4.3). Catalysed by adenylate kinase: 100635347, 100642136, 109585156; adenylate kinase: 100633489, 100637509; adenylate/nucleoside-diphosphate kinase: 100634767. Alternatively: Nucleoside triphosphate + AMP <=> NDP + ADP (R00333, EC 2.7.4.10). Catalysed by nucleoside-triphosphate--adenylate kinase: 100632777.
4) ADP <=> ATP. ATP + NDP <=> ADP + Nucleoside triphosphate (R00331, EC 2.7.4.6). Catalysed by nucleoside-diphosphate kinase: 100635383, 100637474, 100639531; adenylate/nucleoside-diphosphate kinase: 100634767.

## Inositol phosphate metabolism, PI=> PIP2 => Ins(1,4,5)P3 => Ins(1,3,4,5)P4 (module M00130, complete in this genome)
1) 1-Phosphatidyl-D-myo-inositol <=> 1-Phosphatidyl-1D-myo-inositol 4-phosphate. ATP + 1-Phosphatidyl-D-myo-inositol <=> ADP + 1-Phosphatidyl-1D-myo-inositol 4-phosphate (R03361, EC 2.7.1.67). Catalysed by phosphatidylinositol 4-kinase A: 100633148, 100636334; phosphatidylinositol 4-kinase type 2: 100632822; phosphatidylinositol 4-kinase B: 100636797.
2) 1-Phosphatidyl-1D-myo-inositol 4-phosphate <=> 1-Phosphatidyl-D-myo-inositol 4,5-bisphosphate. ATP + 1-Phosphatidyl-1D-myo-inositol 4-phosphate <=> ADP + 1-Phosphatidyl-D-myo-inositol 4,5-bisphosphate (R03469, EC 2.7.1.68). Catalysed by 1-phosphatidylinositol-4-phosphate 5-kinase: 109580456.
3) 1-Phosphatidyl-D-myo-inositol 4,5-bisphosphate <=> D-myo-Inositol 1,4,5-trisphosphate. 1-Phosphatidyl-D-myo-inositol 4,5-bisphosphate + H2O <=> D-myo-Inositol 1,4,5-trisphosphate + 1,2-Diacyl-sn-glycerol (R03435, EC 3.1.4.11). Catalysed by phosphatidylinositol phospholipase C, gamma-1: 100633163; phosphatidylinositol phospholipase C, beta: 100641378; phosphatidylinositol phospholipase C, eta: 100640663.
4) D-myo-Inositol 1,4,5-trisphosphate <=> 1D-myo-Inositol 1,3,4,5-tetrakisphosphate. ATP + D-myo-Inositol 1,4,5-trisphosphate <=> ADP + 1D-myo-Inositol 1,3,4,5-tetrakisphosphate (R03433, EC 2.7.1.127). Catalysed by 1D-myo-inositol-triphosphate 3-kinase: 100634062.

## Glycosaminoglycan biosynthesis, linkage tetrasaccharide (module M00057, complete in this genome)
1) [Protein]-L-serine <=> (Xyl)1 (Ser)1. UDP-D-xylose + [Protein]-L-serine <=> UDP + G00154 (R05925, EC 2.4.2.26). Catalysed by protein xylosyltransferase: 100635901.
2) (Xyl)1 (Ser)1 <=> (Gal)1 (Xyl)1 (Ser)1. UDP-D-galactose + G00154 <=> UDP + G00155 (R05926, EC 2.4.1.133). Catalysed by xylosylprotein 4-beta-galactosyltransferase: 100633202.
3) (Gal)1 (Xyl)1 (Ser)1 <=> (Gal)2 (Xyl)1 (Ser)1. UDP-D-galactose + G00155 <=> UDP + G00156 (R05927, EC 2.4.1.134). Catalysed by galactosylxylosylprotein 3-beta-galactosyltransferase: 100637620, 100640622, 105313401, 105313426, 105316663.
4) (Gal)2 (Xyl)1 (Ser)1 <=> (Gal)2 (GlcA)1 (Xyl)1 (Ser)1. UDP-D-glucuronate + G00156 <=> UDP + G00157 (R05928, EC 2.4.1.135). Catalysed by galactosylgalactosylxylosylprotein 3-beta-glucuronosyltransferase 3: 100631822, 100632450, 100632577, 100632704, 100632957, 100633352, 100641762, 100641889.

## Histidine degradation, histidine => N-formiminoglutamate => glutamate (module M00045, complete in this genome)
1) L-Histidine <=> Urocanate. L-Histidine <=> Urocanate + Ammonia (R01168, EC 4.3.1.3). Catalysed by histidine ammonia-lyase: 100633370, 100640628.
2) Urocanate <=> 4-Imidazolone-5-propanoate. 4-Imidazolone-5-propanoate <=> Urocanate + H2O (R02914, EC 4.2.1.49). Catalysed by urocanate hydratase: 100641237.
3) 4-Imidazolone-5-propanoate <=> N-Formimino-L-glutamate. 4-Imidazolone-5-propanoate + H2O <=> N-Formimino-L-glutamate (R02288, EC 3.5.2.7). Catalysed by imidazolonepropionase: 100634004.
4) N-Formimino-L-glutamate <=> N-Formyl-L-glutamate. Reaction R02286. No gene is listed for this step.
5) N-Formyl-L-glutamate <=> L-Glutamate. Reaction R00525. No gene is listed for this step.
  Alternative to steps 4-5: N-Formimino-L-glutamate <=> L-Glutamate. 5-Formiminotetrahydrofolate + L-Glutamate <=> Tetrahydrofolate + N-Formimino-L-glutamate (R02287, EC 2.1.2.5). Catalysed by glutamate formiminotransferase / formiminotetrahydrofolate cyclodeaminase: 100642146.

## Glycine cleavage system (module M00621, complete in this genome)
1) Glycine + Lipoylprotein <=> [Protein]-S8-aminomethyldihydrolipoyllysine + CO2 (R03425, EC 1.4.4.2). Catalysed by glycine cleavage system P protein (glycine dehydrogenase): 100632722, 100633849, 100641312.
2) [Protein]-S8-aminomethyldihydrolipoyllysine + Tetrahydrofolate <=> Dihydrolipoylprotein + 5,10-Methylenetetrahydrofolate + Ammonia (R04125, EC 2.1.2.10). Catalysed by glycine cleavage system T protein (aminomethyltransferase): 100639980.
3) Dihydrolipoylprotein <=> Lipoylprotein. Dihydrolipoylprotein + NAD+ <=> Lipoylprotein + NADH + H+ (R03815, EC 1.8.1.4). Catalysed by dihydrolipoyl dehydrogenase: 100640270.
4) From the substrate of step 2: Glycine + Tetrahydrofolate <=> Ammonia + 5,10-Methylenetetrahydrofolate. Glycine + Tetrahydrofolate + NAD+ <=> 5,10-Methylenetetrahydrofolate + Ammonia + CO2 + NADH + H+ (R01221, EC 1.4.1.27). Catalysed by glycine cleavage system P protein (glycine dehydrogenase): 100632722, 100633849, 100641312; dihydrolipoyl dehydrogenase: 100640270; glycine cleavage system T protein (aminomethyltransferase): 100639980; glycine cleavage system H protein: 100637792.

## Triacylglycerol biosynthesis (module M00089, complete in this genome)
1) sn-Glycerol 3-phosphate <=> 1-Acyl-sn-glycerol 3-phosphate. sn-Glycerol 3-phosphate + Acyl-CoA <=> 1-Acyl-sn-glycerol 3-phosphate + CoA (R00851, EC 2.3.1.15). Catalysed by glycerol-3-phosphate O-acyltransferase 1/2: 100636773; glycerol-3-phosphate O-acyltransferase 3/4: 100636272.
2) 1-Acyl-sn-glycerol 3-phosphate <=> Phosphatidate. Phosphatidate + CoA <=> 1-Acyl-sn-glycerol 3-phosphate + Acyl-CoA (R02241, EC 2.3.1.51). Catalysed by lysocardiolipin and lysophospholipid acyltransferase: 100638852, 100638979, 105312689, 105312690; lysophospholipid acyltransferase 1/2: 100632586, 100632713, 100633801, 105313971, 105314471; lysophosphatidic acid acyltransferase / lysophosphatidylinositol acyltransferase: 105312662; lysophosphatidiate acyltransferase: 105313205.
3) Phosphatidate <=> 1,2-Diacyl-sn-glycerol. Phosphatidate + H2O <=> 1,2-Diacyl-sn-glycerol + Orthophosphate (R02239, EC 3.1.3.4). Catalysed by phospholipid phosphatase: 100632908; phosphatidate phosphatase LPIN: 100635939.
4) 1,2-Diacyl-sn-glycerol <=> Triacylglycerol. Triacylglycerol + CoA <=> 1,2-Diacyl-sn-glycerol + Acyl-CoA (R02251, EC 2.3.1.20). Catalysed by diacylglycerol O-acyltransferase 1: 100636603, 100637352, 100640646.

## UDP-GlcNAc biosynthesis, eukaryotes, Fru-6P => UDP-GlcNAc (module M00892, complete in this genome)
1) D-Fructose 6-phosphate <=> D-Glucosamine 6-phosphate. L-Glutamine + D-Fructose 6-phosphate <=> L-Glutamate + D-Glucosamine 6-phosphate (R00768, EC 2.6.1.16). Catalysed by glutamine---fructose-6-phosphate transaminase (isomerizing): 100632876.
2) D-Glucosamine 6-phosphate <=> N-Acetyl-D-glucosamine 6-phosphate. Acetyl-CoA + D-Glucosamine 6-phosphate <=> CoA + N-Acetyl-D-glucosamine 6-phosphate (R02058, EC 2.3.1.4). Catalysed by glucosamine-phosphate N-acetyltransferase: 100632123.
3) N-Acetyl-D-glucosamine 6-phosphate <=> N-Acetyl-alpha-D-glucosamine 1-phosphate (R08193, EC 5.4.2.3). Catalysed by phosphoacetylglucosamine mutase: 100641584.
4) N-Acetyl-alpha-D-glucosamine 1-phosphate <=> UDP-N-acetyl-alpha-D-glucosamine. UTP + N-Acetyl-alpha-D-glucosamine 1-phosphate <=> Diphosphate + UDP-N-acetyl-alpha-D-glucosamine (R00416, EC 2.7.7.23). Catalysed by UDP-N-acetylglucosamine/UDP-N-acetylgalactosamine diphosphorylase: 105312538.

## Proline metabolism (module M00972, complete in this genome)
1) L-Ornithine <=> L-Glutamate 5-semialdehyde. L-Ornithine + 2-Oxoglutarate <=> L-Glutamate 5-semialdehyde + L-Glutamate (R00667, EC 2.6.1.13). Catalysed by ornithine--oxo-acid transaminase: 100640612.
2) L-Glutamate 5-semialdehyde <=> (S)-1-Pyrroline-5-carboxylate. L-Glutamate 5-semialdehyde <=> (S)-1-Pyrroline-5-carboxylate + H2O (R03314). Non-enzymatic.
3) (S)-1-Pyrroline-5-carboxylate <=> L-Proline. L-Proline + NAD+ <=> (S)-1-Pyrroline-5-carboxylate + NADH + H+ (R01248, EC 1.5.1.2). Catalysed by pyrroline-5-carboxylate reductase: 100633348, 100633677, 105315961, 105316068. Alternatively: L-Proline + NADP+ <=> (S)-1-Pyrroline-5-carboxylate + NADPH + H+ (R01251, EC 1.5.1.2). Catalysed by pyrroline-5-carboxylate reductase: 100633348, 100633677, 105315961, 105316068.
4) L-Proline <=> (S)-1-Pyrroline-5-carboxylate. L-Proline + Quinone <=> (S)-1-Pyrroline-5-carboxylate + Hydroquinone (R01253, EC 1.5.5.2). Catalysed by proline dehydrogenase: 100632542, 100633461.

## Serine biosynthesis, glycerate-3P => serine (module M00020, complete in this genome)
1) 3-Phospho-D-glycerate <=> 3-Phosphonooxypyruvate. 3-Phospho-D-glycerate + NAD+ <=> 3-Phosphonooxypyruvate + NADH + H+ (R01513, EC 1.1.1.95). Catalysed by D-3-phosphoglycerate dehydrogenase / 2-oxoglutarate reductase: 100635774.
2) 3-Phosphonooxypyruvate <=> O-Phospho-L-serine. O-Phospho-L-serine + 2-Oxoglutarate <=> 3-Phosphonooxypyruvate + L-Glutamate (R04173, EC 2.6.1.52). Catalysed by phosphoserine aminotransferase: 100633156.
3) O-Phospho-L-serine <=> L-Serine. O-Phospho-L-serine + H2O <=> L-Serine + Orthophosphate (R00582, EC 3.1.3.3). Catalysed by phosphoserine phosphatase: 100637462.

## C10-C20 isoprenoid biosynthesis, non-plant eukaryotes (module M00367, complete in this genome)
1) Dimethylallyl diphosphate + Isopentenyl diphosphate <=> Geranyl diphosphate. Dimethylallyl diphosphate + Isopentenyl diphosphate <=> Diphosphate + Geranyl diphosphate (R01658, EC 2.5.1.1). Catalysed by farnesyl diphosphate synthase: 100635733; geranylgeranyl diphosphate synthase, type III: 100640281.
2) Geranyl diphosphate + Isopentenyl diphosphate <=> trans,trans-Farnesyl diphosphate. Geranyl diphosphate + Isopentenyl diphosphate <=> Diphosphate + trans,trans-Farnesyl diphosphate (R02003, EC 2.5.1.10). Catalysed by farnesyl diphosphate synthase: 100635733; geranylgeranyl diphosphate synthase, type III: 100640281.
3) trans,trans-Farnesyl diphosphate + Isopentenyl diphosphate <=> Geranylgeranyl diphosphate. trans,trans-Farnesyl diphosphate + Isopentenyl diphosphate <=> Diphosphate + Geranylgeranyl diphosphate (R02061, EC 2.5.1.29). Catalysed by geranylgeranyl diphosphate synthase, type III: 100640281.

## Glycosaminoglycan biosynthesis, chondroitin sulfate backbone (module M00058, complete in this genome)
1) (Gal)2 (GlcA)1 (Xyl)1 (Ser)1 <=> (Gal)2 (GalNAc)1 (GlcA)1 (Xyl)1 (Ser)1. UDP-N-acetyl-D-galactosamine + G00157 <=> UDP + G00158 (R05929, EC 2.4.1.174). Catalysed by chondroitin sulfate N-acetylgalactosaminyltransferase 1/2: 105313529.
2) (Gal)2 (GalNAc)1 (GlcA)1 (Xyl)1 (Ser)1 <=> (Gal)2 (GalNAc)1 (GlcA)2 (Xyl)1 (Ser)1. UDP-D-glucuronate + G00158 <=> UDP + G00159 (R05931, EC 2.4.1.226). Catalysed by chondroitin sulfate synthase: 100634573, 100634635, 100635011, 100641849, 105313530, 105313531, 105316241, 105316549.
3) (Gal)2 (GalNAc)1 (GlcA)2 (Xyl)1 (Ser)1 <=> (Gal)2 (GalNAc)2 (GlcA)2 (Xyl)1 (Ser)1. UDP-N-acetyl-D-galactosamine + G00159 <=> UDP + G00160 (R05932, EC 2.4.1.175). Catalysed by chondroitin sulfate synthase: 100634573, 100634635, 100635011, 100641849, 105313530, 105313531, 105316241, 105316549.

## Creatine pathway (module M00047, complete in this genome)
1) L-Arginine <=> Guanidinoacetate. L-Arginine + Glycine <=> L-Ornithine + Guanidinoacetate (R00565, EC 2.1.4.1). Catalysed by glycine amidinotransferase: 100639745.
2) Guanidinoacetate <=> Creatine. S-Adenosyl-L-methionine + Guanidinoacetate <=> S-Adenosyl-L-homocysteine + Creatine (R01883, EC 2.1.1.2). Catalysed by guanidinoacetate N-methyltransferase: 100636366.
3) Creatine <=> Phosphocreatine. ATP + Creatine <=> ADP + Phosphocreatine (R01881, EC 2.7.3.2). Catalysed by creatine kinase: 100632036, 100635973.
4) Phosphocreatine <=> Creatinine. Phosphocreatine <=> Creatinine + Orthophosphate (R07420). Non-enzymatic.

## Proline biosynthesis, glutamate => proline (module M00015, complete in this genome)
1) L-Glutamate <=> L-Glutamyl 5-phosphate. ATP + L-Glutamate <=> ADP + L-Glutamyl 5-phosphate (R00239, EC 2.7.2.11). Catalysed by delta-1-pyrroline-5-carboxylate synthetase: 100634381.
2) L-Glutamyl 5-phosphate <=> L-Glutamate 5-semialdehyde. L-Glutamate 5-semialdehyde + Orthophosphate + NADP+ <=> L-Glutamyl 5-phosphate + NADPH + H+ (R03313, EC 1.2.1.41). Catalysed by delta-1-pyrroline-5-carboxylate synthetase: 100634381.
3) L-Glutamate 5-semialdehyde <=> (S)-1-Pyrroline-5-carboxylate. L-Glutamate 5-semialdehyde <=> (S)-1-Pyrroline-5-carboxylate + H2O (R03314). Non-enzymatic.
4) (S)-1-Pyrroline-5-carboxylate <=> L-Proline. Reaction R01251 (100633348, 100633677, 105315961, 105316068), as in step 3 of module M00972.

## Acylglycerol degradation (module M00098, complete in this genome)
1) Triacylglycerol <=> 1,2-Diacyl-sn-glycerol. Triacylglycerol + H2O <=> 1,2-Diacyl-sn-glycerol + Fatty acid (R02250, EC 3.1.1.3). Catalysed by patatin-like phospholipase domain-containing protein 2: 100642049.
